metaCyc (sthiele/pyasp): sphingosine and sphingosine-1-phosphate metabolism
Organism: an organism or community that the file does not name
4 reactions.
The model file names no subsystems; reactions are grouped by the subsystem or pathway that their identifiers have in BiGG, VMH, KEGG or MetaCyc, so a group may be only a fragment of its pathway.

- a sphingosine-containing ceramide: C19H36NO3R + H2O: H2O <-> sphingosine: C18H38NO2 + a carboxylate: CO2R in the CCO-CYTOSOL. N-acylsphingosine amidohydrolase, no gene assigned.
- sphingosine: C18H38NO2 + ATP: C10H13N5O13P3 <-> 2 H+: H + sphingosine-1-phosphate: C18H37NO5P + ADP: C10H12N5O10P2 in the CCO-CYTOSOL. rxn01411, no gene assigned.
- sphingosine-1-phosphate: C18H37NO5P <-> 2-trans-Hexadecenal: C16H30O + phosphoryl-ethanolamine: C2H7NO4P in the CCO-CYTOSOL. rxn03458, no gene assigned.
- sphingosine-1-phosphate: C18H37NO5P + H2O: H2O <-> sphingosine: C18H38NO2 + phosphate: HO4P in the CCO-CYTOSOL. 3-sn-phosphatidate phosphohydrolase, no gene assigned.